sbicolor_plastidial_model_noOrganellar_duplicated (samseaver/omic_amn_mm): Exchange and demand reactions
Organism: an organism or community that the file does not name
12 reactions.

Boundary reactions, extracellular space, leaves the system: NH3; Sulfate; H+; O2; Phosphate; ADP.
Boundary reactions, extracellular space, enters the system: NH3; Sulfate; hn; CO2; H2O; ATP.